# Cardiolipin Biosynthesis CL(8:0/a-15:0/i-22:0/23:0) (SMP0359415)

Organism: Homo sapiens
Category: Metabolite Pathway / Metabolic

## Summary
Cardiolipin (CL) is an important component of the inner mitochondrial membrane where it constitutes about 20% of the total lipid composition. It is essential for the optimal function of numerous enzymes that are involved in mitochondrial energy metabolism (Wikipedia). Cardiolipin biosynthesis occurs mainly in the mitochondria, but there also exists an alternative synthesis route for CDP-diacylglycerol that takes place in the endoplasmic reticulum. This second route may supplement this pathway. All membrane-localized enzymes are coloured dark green in the image. First, dihydroxyacetone phosphate (or glycerone phosphate) from glycolysis is used by the cytosolic enzyme glycerol-3-phosphate dehydrogenase [NAD(+)] to synthesize sn-glycerol 3-phosphate. Second, the mitochondrial outer membrane enzyme glycerol-3-phosphate acyltransferase esterifies an acyl-group to the sn-1 position of sn-glycerol 3-phosphate to form 1-acyl-sn-glycerol 3-phosphate (lysophosphatidic acid or LPA). Third, the enzyme 1-acyl-sn-glycerol-3-phosphate acyltransferase converts LPA into phosphatidic acid (PA or 1,2-diacyl-sn-glycerol 3-phosphate) by esterifying an acyl-group to the sn-2 position of the glycerol backbone. PA is then transferred to the inner mitochondrial membrane to continue cardiolipin synthesis. Fourth, magnesium-dependent phosphatidate cytidylyltransferase catalyzes the conversion of PA into CDP-diacylglycerol. Fifth, CDP-diacylglycerol--glycerol-3-phosphate 3-phosphatidyltransferase synthesizes phosphatidylglycerophosphate (PGP). Sixth, phosphatidylglycerophosphatase and protein-tyrosine phosphatase dephosphorylates PGP to form phosphatidylglycerol (PG). Last, cardiolipin synthase catalyzes the synthesis of cardiolipin by transferring a phosphatidyl group from a second CDP-diacylglycerol to PG. It requires a divalent metal cation cofactor.

## Proteins
Glycerol-3-phosphate dehydrogenase [NAD(+)], cytoplasmic (GPD1, P21695); 1-Acyl-sn-glycerol-3-phosphate acyltransferase epsilon (AGPAT5, Q9NUQ2); Phosphatidate cytidylyltransferase 2 (CDS2, O95674); CDP-diacylglycerol--glycerol-3-phosphate 3-phosphatidyltransferase, mitochondrial (PGS1, Q32NB8); Phosphatidylglycerophosphatase and protein-tyrosine phosphatase 1 (PTPMT1, Q8WUK0); Cardiolipin synthase (CRLS1, Q9UJA2); Glycerol-3-phosphate acyltransferase

## Genes in the diagram
GPAM

## Metabolites
Anteisopentadecanoyl-CoA; Coenzyme A; Cytidine monophosphate; Cytidine triphosphate; Dihydroxyacetone phosphate; Glycerol 3-phosphate; Hydrogen Ion; LysoPA(8:0/0:0); NAD; NADH; Octanoyl-CoA; PA(8:0/a-15:0); PG(16:0/16:0); Phosphate; Pyrophosphate; Water

## Reactions among these elements
1. Dihydroxyacetone phosphate + NADH => Glycerol 3-phosphate + NAD; catalysed by Glycerol-3-phosphate dehydrogenase [NAD(+)], cytoplasmic (GPD1)
2. Octanoyl-CoA + Glycerol 3-phosphate => Coenzyme A + LysoPA(8:0/0:0); catalysed by Glycerol-3-phosphate acyltransferase (GPAM)
3. LysoPA(8:0/0:0) + Anteisopentadecanoyl-CoA => Coenzyme A + PA(8:0/a-15:0); catalysed by 1-Acyl-sn-glycerol-3-phosphate acyltransferase epsilon

## References
PMID 16678169, PMID 21173190, PMID 22409430, PMID 16460752, PMID 24549054, PMID 7772607, PMID 14702039, PMID 17974005